One subsystem of KBase model GCF_000024905.1, a genome-scale metabolic model of Thermanaerovibrio acidaminovorans DSM 6589: 18 reactions and 12 genes.
The model file names no subsystems; reactions are grouped by the subsystem or pathway that their identifiers have in BiGG, VMH, KEGG or MetaCyc, so a group may be only a fragment of its pathway.

reaction | equation | compartment | EC | gene rule | PMID
phosphoenolpyruvate:D-arabinose-5-phosphate C-(1-carboxyvinyl)transferase (phosphate-hydrolysing, 2-carboxy-2-oxoethyl-forming) | H2O + Phosphoenolpyruvate + D-Arabinose5-phosphate → Phosphate + 3-Deoxy-D-manno-octulosonate8-phosphate | cytosol | 2.5.1.55, 4.1.2.16 | Taci_1282 | -
3-Deoxy-D-manno-octulosonate-8-phosphate 8-phosphohydrolase | H2O + 3-Deoxy-D-manno-octulosonate8-phosphate → Phosphate + KDO | cytosol | 3.1.3.45 | Taci_1289 | -
CTP:3-deoxy-D-manno-octulosonate cytidylyltransferase | CTP + KDO → PPi + H+ + CMP-KDO | cytosol | 2.7.7.38 | Taci_1283 | -
CMP-3-deoxy-D-manno-oct-2-ulosonate:(KDO)-lipid IVA 3-deoxy-D-manno-oct-2-ulosonate transferase | CMP-KDO + KDO-lipid IV(A) ⇌ CMP + H+ + kdo2-lipid iva | cytosol | 2.4.99.13 | Taci_1284 and Taci_1280 | -
Endotoxin Synthesis (lauroyl transferase) | kdo2-lipid iva + Dodecanoyl-ACP → Lauroyl-KDO2-lipid IV(A) + ACP | cytosol | 2.3.1.-, 2.3.1.241 | Taci_1563 and Taci_0306 | -
Endotoxin Synthesis (myristoyl transferase) | Lauroyl-KDO2-lipid IV(A) + Myristoyl-ACP → kdo2-lipid a + ACP | cytosol | 2.3.1.- | - | -
CMP-3-deoxy-D-manno-oct-2-ulosonate:lipid IVA 3-deoxy-D-manno-oct-2-ulosonate transferase | CMP-KDO + Lipid IV(A) ⇌ CMP + H+ + KDO-lipid IV(A) | cytosol | 2.4.99.12 | Taci_1284 and Taci_1280 | -
(R)-3-Hydroxytetradecanoly-[acyl-carrier-protein]:UDP-N-acetyl-glucosamine 3-O-(3-hydroxytetradecanoyl)transferase | UDP-N-acetylglucosamine + H+ + HMA → UDP-3-O-(beta-hydroxymyristoyl)-N-acetylglucosamine + ACP | cytosol | 2.3.1.129 | Taci_1290 | -
UDP-3-O-[(3R)-3-hydroxymyristoyl]-N-acetylglucosamine amidohydrolase | H2O + UDP-3-O-(beta-hydroxymyristoyl)-N-acetylglucosamine ⇌ Acetate + UDP-3-O-(beta-hydroxymyristoyl)-D-glucosamine | cytosol | 3.5.1.108 | Taci_1292 | -
(3R)-3-hydroxymyristoyl-[acyl-carrier protein]:UDP-3-O-[(3R)-3-hydroxymyristoyl]-alpha-D-glucosamine N-acetyltransferase | UDP-3-O-(beta-hydroxymyristoyl)-D-glucosamine + HMA → UDP-2,3-bis(3-hydroxytetradecanoyl)glucosamine + ACP | cytosol | 2.3.1.191 | Taci_1293 | -
UDP-2,3-bis(3-hydroxytetradecanoyl)glucosamine:2,3-bis-(3-hydroxytetradecanoyl)-alpha-D-glucosaminyl-1-phosphate 2,3-bis(3-hydroxytetradecanoyl)-glucosaminyltransferase | UDP-2,3-bis(3-hydroxytetradecanoyl)glucosamine + Lipid X ⇌ UDP + Lipid A disaccharide | cytosol | 2.4.1.182 | Taci_1286 | -
ATP:2,3,2',3'-tetrakis(3-hydroxytetradecanoyl)-D-glucosaminyl-beta-D-1,6-glucosaminyl-alpha-phosphate 4-O'-phosphotransferase | ATP + Lipid A disaccharide → ADP + H+ + Lipid IV(A) | cytosol | 2.7.1.130 | - | -
UDP-2,3-bis[(3R)-3-hydroxymyristoyl]-alpha-D-glucosamine 2,3-bis[(3R)-3-hydroxymyristoyl]-beta-D-glucosaminyl 1-phosphate phosphohydrolase | H2O + UDP-2,3-bis(3-hydroxytetradecanoyl)glucosamine → 2 H+ + UMP + Lipid X | cytosol | 3.6.1.54 | - | -
D-glycero-beta-D-manno-heptose-7-phosphate aldose-ketose-isomerase | Sedoheptulose7-phosphate → D-Glycero-D-manno-heptose7-phosphate | cytosol | 5.3.1.28 | - | -
ATP:D-glycero-beta-D-manno-heptose 7-phosphate 1-phosphotransferase | ATP + D-Glycero-D-manno-heptose7-phosphate → ADP + H+ + D-Glycero-D-manno-heptose1-7-bisphosphate | cytosol | 2.7.1.167 | - | -
D-glycero-beta-D-manno-heptose 1,7-bisphosphate 7-phosphohydrolase | H2O + D-Glycero-D-manno-heptose1-7-bisphosphate → Phosphate + D-Glycero-D-manno-heptose1-phosphate | cytosol | 3.1.3.82 | Taci_1706 | -
ATP:D-glycero-beta-D-manno-heptose 1-phosphate adenylyltransferase | ATP + D-Glycero-D-manno-heptose1-phosphate → PPi + ADP-D-glycero-D-manno-heptose | cytosol | 2.7.7.70 | - | -
ADP-D-glycero-D-manno-heptose 6-epimerase | ADP-D-glycero-D-manno-heptose → ADP-L-glycero-D-manno-heptose | cytosol | 5.1.3.20 | - | -

Subsystem: Lipopolysaccharide biosynthesis